One subsystem of Model Exported from COBRA Toolbox (emilpaulitz/PCM), a genome-scale metabolic model of an organism or community that the file does not name: 8 reactions and 4 genes.

1. beta-carotene 9-cis-all-trans isomerase, EC 5.2.1.14
   beta-Carotene <=> 9-cis-beta-Carotene  (chloroplast)
   Genes: AT1G03055

2. 9-cis-beta-carotene:O2 oxidoreductase (9',10'-cleaving), EC 1.13.11.68
   O2, oxygen + 9-cis-beta-Carotene <=> 9-cis-10'-Apo-beta-carotenal + beta-Ionone  (chloroplast)
   Genes: AT2G44990

3. 9-cis-10'-apo-beta-carotenal:O2 oxidoreductase (14,15-cleaving, carlactone-forming), EC 1.13.11.69
   2 O2, oxygen + 9-cis-10'-Apo-beta-carotenal <=> Carlactone + (2E,4E,6E)-7-Hydroxy-4-methylhepta-2,4,6-trienal  (chloroplast)
   Genes: AT4G32810

4. R13560, EC 1.14.-.-
   3 O2, oxygen + 2 Carlactone <=> 2 H2O, water + 2 (11R)-Carlactonoic acid  (chloroplast)
   Genes: AT2G26170
   Note: Modified to account for stoichiometry; Mechanism unknown

5. R13563
   O2, oxygen + 2 (11R)-Carlactonoic acid <=> 2 H2O, water + 2 5-Deoxystrigol  (chloroplast)
   Genes: AT1G03055
   Note: Modified to account for stoichiometry; Mechanism unknown

6. R08990, EC 1.14.13.-
   O2, oxygen + 2 5-Deoxystrigol <=> 2 Strigol  (chloroplast)
   Genes: AT1G03055
   Note: Modified to account for stoichiometry; Mechanism unknown

7. Strigol transporter
   Strigol [chloroplast] => Strigol [cytosol]

Boundary reactions, chloroplast, leaves the system: (2E,4E,6E)-7-Hydroxy-4-methylhepta-2,4,6-trienal.

Subsystem: Strigol biosynthesis